2016_01_18_meoh_models (marichards/methanococcus): Biotin Biosynthesis
Organism: an organism or community that the file does not name
4 reactions and 4 genes.

- H+ + CoA + ATP + Pimelate -> PPi + AMP + Pimeloyl-CoA in the cytosol. 6-Carboxyhyxanoate:CoA ligase (AMP-forming) (EC 6.2.1.14), encoded by mmp1575.
- S-Adenosyl-L-methionine + 8-Amino-7-oxononanoate <-> 7-8-Diaminononanoate + S-Adenosyl-4-methylthio-2-oxobutanoate in the cytosol. S-Adenosyl-L-methionine:8-amino-7-oxononanoate aminotransferase (EC 2.6.1.62), encoded by mmp0865.
- CO2 + ATP + 7-8-Diaminononanoate -> 3 H+ + Phosphate + ADP + Dethiobiotin in the cytosol. 7,8-Diaminononanoate:carbon-dioxide cyclo-ligase (EC 6.3.3.3), encoded by mmp1573.
- S-Adenosyl-L-methionine + Dethiobiotin + S -> H+ + L-Methionine + 5'-Deoxyadenosine + BIOT in the cytosol. Biotin synthase (EC 2.8.1.6), encoded by mmp1238.